C_acetobutylicum (DriesClose/Validation-PaRMMoSaHN): FOLATE-SYN-GS1
Organism: an organism or community that the file does not name
21 reactions and 10 genes.

- H2O + GTP → 2 H+ + Formate + 7,8-Dihydroneopterin 3'-triphosphate in the cytosol. GTP 7,8-8,9-dihydrolase (EC 3.5.4.16), encoded by BCPNCO_18535. KEGG R00424; MetaNetX MNXR100453.
- H2O + Formamidopyrimidine nucleoside triphosphate ⇌ H+ + Formate + 2,5-Diaminopyrimidine nucleoside triphosphate in the cytosol. formamidopyrimidine nucleoside triphosphate amidohydrolase (EC 3.5.4.16), encoded by BCPNCO_18535. MetaNetX MNXR105382.
- 2,5-Diaminopyrimidine nucleoside triphosphate ⇌ 2,5-Diamino-6-(5'-triphosphoryl-3',4'-trihydroxy-2'-oxopentyl)- amino-4-oxopyrimidine in the cytosol. 2,5-Diaminopyrimidine nucleoside triphosphate mutase (EC 3.5.4.16), encoded by BCPNCO_18535. KEGG R05048; MetaNetX MNXR105383.
- 2,5-Diamino-6-(5'-triphosphoryl-3',4'-trihydroxy-2'-oxopentyl)- amino-4-oxopyrimidine → H2O + 7,8-Dihydroneopterin 3'-triphosphate in the cytosol. 2-Amino-4-hydroxy-6-(erythro-1,2,3-trihydroxypropyl) dihydropteridine triphosphate hydrolase (EC 3.5.4.16), encoded by BCPNCO_18535. KEGG R04639; MetaNetX MNXR105370.
- 3 H2O + 7,8-Dihydroneopterin 3'-triphosphate → 3 Phosphate + 2 H+ + Dihydroneopterin in the cytosol. 2-Amino-4-hydroxy-6-(erythro-1,2,3-trihydroxypropyl) dihydropteridine triphosphate phosphohydrolase (alkaline optimum) (EC 3.1.3.2, 3.1.3.1), encoded by BCPNCO_03965 or BCPNCO_09425. MetaNetX MNXR95665.
- Dihydroneopterin → Glycolaldehyde + 6-hydroxymethyl dihydropterin in the cytosol. 2-amino-4-hydroxy-6-(D-erythro-1,2,3-trihydroxypropyl)-7,8-dihydropteridine glycolaldehyde-lyase (EC 4.1.2.25), encoded by BCPNCO_14965. MetaNetX MNXR97415.
- ABEE + 6-hydroxymethyl dihydropterin → H2O + Dihydropteroate in the cytosol. 2-amino-4-hydroxy-6-hydroxymethyl-7,8-dihydropteridine:4-aminobenzoate 2-amino-4-hydroxydihydropteridine-6-methenyltransferase (EC 2.5.1.15), encoded by BCPNCO_14960. MetaNetX MNXR107926.
- ATP + L-Glutamate + Dihydropteroate → Phosphate + H+ + ADP + Dihydrofolate in the cytosol. 7,8-dihydropteroate:L-glutamate ligase (ADP-forming) (EC 6.3.2.12), encoded by BCPNCO_12275. MetaNetX MNXR97403.
- NAD + Tetrahydrofolate ⇌ H+ + NADH + Dihydrofolate in the cytosol. 5,6,7,8-Tetrahydrofolate:NAD+ oxidoreductase (EC 1.5.1.3, 1.5.1.4), encoded by BCPNCO_02905 or BCPNCO_03100 or BCPNCO_07075 or BCPNCO_17505. KEGG R00936; MetaNetX MNXR97402.
- NADP + Tetrahydrofolate ⇌ H+ + NADPH + Dihydrofolate in the cytosol. 5,6,7,8-Tetrahydrofolate:NADP+ oxidoreductase (EC 1.5.1.3, 1.5.1.4), encoded by BCPNCO_02905 or BCPNCO_03100 or BCPNCO_07075 or BCPNCO_17505. KEGG R00939; MetaNetX MNXR97401.
- NAD + Dihydrofolate ⇌ H+ + NADH + Folate in the cytosol. Dihydrofolate:NAD+ oxidoreductase (EC 1.5.1.3, 1.5.1.4), encoded by BCPNCO_02905 or BCPNCO_03100 or BCPNCO_07075 or BCPNCO_17505. KEGG R02235; MetaNetX MNXR97399.
- H+ + NADPH + Folate → NADP + Dihydrofolate in the cytosol. Dihydrofolate:NADP+ oxidoreductase (EC 1.5.1.3, 1.5.1.4), encoded by BCPNCO_02905 or BCPNCO_03100 or BCPNCO_07075 or BCPNCO_17505. KEGG R02236; MetaNetX MNXR97400.
- 2 H+ + 2 NADPH + Folate → 2 NADP + Tetrahydrofolate in the cytosol. 5,6,7,8-tetrahydrofolate:NADP+ oxidoreductase (EC 1.5.1.3, 1.5.1.4), encoded by BCPNCO_02905 or BCPNCO_03100 or BCPNCO_07075 or BCPNCO_17505. KEGG R00940; MetaNetX MNXR104810.
- 2 H+ + 2 NADH + Folate → 2 NAD + Tetrahydrofolate in the cytosol. 5,6,7,8-Tetrahydrofolate:NAD+ oxidoreductase (EC 1.5.1.3, 1.5.1.4), encoded by BCPNCO_02905 or BCPNCO_03100 or BCPNCO_07075 or BCPNCO_17505. KEGG R00937; MetaNetX MNXR104809.
- H2O + GTP → H+ + Formamidopyrimidine nucleoside triphosphate in the cytosol. GTP 8,9-hydrolase (EC 3.5.4.16), encoded by BCPNCO_18535. MetaNetX MNXR105308.
- H2O + Glycerone-phosphate → Phosphate + Glycerone in the cytosol. Glycerone phosphate phosphohydrolase (alkaline optimum) (EC 3.1.3.2), encoded by BCPNCO_03965 or BCPNCO_09425. KEGG R01010; MetaNetX MNXR95764.
- ATP + L-Glutamate + 10-Formyltetrahydrofolate → Phosphate + H+ + ADP + 10-Formyl-THF-L-glutamate in the cytosol. 10-Formyltetrahydrofolate:L-glutamate ligase (ADP-forming) (EC 6.3.2.12), encoded by BCPNCO_12275. MetaNetX MNXR107108.
- H2O + Thiamine phosphate → Phosphate + Thiamin in the cytosol. thiamin monophosphate phosphohydrolase (EC 3.1.3.2), encoded by BCPNCO_03965 or BCPNCO_09425. KEGG R02135; MetaNetX MNXR104823.
- H2O + 4-Nitrophenyl phosphate → Phosphate + PNP in the cytosol. 4-Nitrophenyl phosphate phosphohydrolase (EC 3.1.3.2), encoded by BCPNCO_03965 or BCPNCO_09425. KEGG R03024; MetaNetX MNXR107896.
- ABEE + 2-Amino-4-hydroxy-6-hydroxymethyl-7-8-dihydropteridinediphosphate → PPi + H+ + Dihydropteroate in the cytosol. 2-amino-4-hydroxy-6-hydroxymethyl-7,8-dihydropteridine-diphosphate:4-aminobenzoate 2-amino-4-hydroxydihydropteridine-6-methenyltransferase (EC 2.5.1.15), encoded by BCPNCO_14960. MetaNetX MNXR97439.
- H2O + ethylphosphate → Phosphate + Ethanol in the cytosol. alkaline phosphatase (EC 3.1.3.2, 3.1.3.1), encoded by BCPNCO_03965 or BCPNCO_09425.

Genes: BCPNCO_18535, BCPNCO_02905, BCPNCO_03100, BCPNCO_07075, BCPNCO_17505, BCPNCO_03965, BCPNCO_09425, BCPNCO_12275, BCPNCO_14960, BCPNCO_14965